KBase model GCF_000012405.1: Histidine metabolism
Organism: Thermobifida fusca YX
13 reactions and 18 genes.
The model file names no subsystems; reactions are grouped by the subsystem or pathway that their identifiers have in BiGG, VMH, KEGG or MetaCyc, so a group may be only a fragment of its pathway.

- 2-Oxoglutarate + L-histidinol-phosphate <-> L-Glutamate + imidazole acetol-phosphate in the cytosol. 5-Amino-2-oxopentanoate:2-oxoglutarate aminotransferase (EC 2.6.1.9), encoded by hisC [TFU_RS15025] and TFU_RS05750. KEGG R03243.
- H2O + N-Formyl-L-glutamate <-> L-Glutamate + Formate in the cytosol. N-Formyl-L-glutamate amidohydrolase (EC 3.5.1.68), encoded by TFU_RS07625 or TFU_RS09905. KEGG R00525.
- ATP + PRPP -> PPi + H+ + Phosphoribosyl-ATP in the cytosol. 1-(5-phospho-D-ribosyl)-ATP:diphosphate phospho-alpha-D-ribosyl-transferase (EC 2.4.2.17), encoded by hisG [TFU_RS00860]. KEGG R01071.
- H2O + Phosphoribosyl-ATP -> PPi + 2 H+ + Phosphoribosyl-AMP in the cytosol. Phosphoribosyl-ATP pyrophosphohydrolase (EC 3.6.1.31), encoded by hisI [TFU_RS05795] and TFU_RS00865. KEGG R04035.
- H2O + Phosphoribosyl-AMP <-> phosphoribosylformiminoaicar-phosphate in the cytosol. 1-(5-phospho-D-ribosyl)-AMP 1,6-hydrolase (EC 3.5.4.19), encoded by hisI [TFU_RS05795] and TFU_RS00865. KEGG R04037.
- H+ + phosphoribosylformiminoaicar-phosphate <-> phosphoribulosylformimino-AICAR-phosphate in the cytosol. N-(5'-Phospho-D-ribosylformimino)-5-amino-1- (5''-phospho-D-ribosyl)-4-imidazolecarboxamide ketol-isomerase (EC 5.3.1.16), encoded by priA [TFU_RS05770]. KEGG R04640.
- L-Glutamine + phosphoribulosylformimino-AICAR-phosphate -> L-Glutamate + 2 H+ + D-erythro-imidazol-glycerol-phosphate + AICAR in the cytosol. Imidazole-glycerol-3-phosphate synthase (EC 2.4.2.-, 4.1.3.-, 4.3.2.10), encoded by hisF [TFU_RS05775] and hisH [TFU_RS05765]. KEGG R04558.
- D-erythro-imidazol-glycerol-phosphate -> H2O + imidazole acetol-phosphate in the cytosol. D-erythro-1-(Imidazol-4-yl)glycerol 3-phosphate hydro-lyase (EC 4.2.1.19), encoded by hisB [TFU_RS05755]. KEGG R03457.
- H2O + L-histidinol-phosphate -> Phosphate + L-Histidinol in the cytosol. L-Histidinol-phosphate phosphohydrolase (EC 3.1.3.15), encoded by hisN [TFU_RS02710]. KEGG R03013.
- NAD + L-Histidinol <-> NADH + H+ + L-Histidinal in the cytosol. L-Histidinol:NAD+ oxidoreductase (EC 1.1.1.23), encoded by hisD [TFU_RS05745]. KEGG R03012.
- H2O + NAD + L-Histidinal -> NADH + 2 H+ + L-Histidine in the cytosol. L-Histidinal:NAD+ oxidoreductase (EC 1.1.1.23), encoded by hisD [TFU_RS05745]. KEGG R01163.
- H2O + H+ + 4-Imidazolone-5-propanoate -> N-Formimino-L-glutamate in the cytosol. 4-imidazolone-5-propanoate amidohydrolase (EC 3.5.2.7), encoded by TFU_RS04085. KEGG R02288.
- H2O + NAD + Imidazole acetaldehyde -> NADH + 2 H+ + 4-Imidazoleacetate in the cytosol. Imidazole acetaldehyde:NAD+ oxidoreductase (EC 1.2.1.3), encoded by TFU_RS08750 and TFU_RS06415 and TFU_RS07280 and TFU_RS12885. KEGG R04065.